Purine and Pyrimidine Biosynthesis in Saccharomyces cerevisiae S288C
Subsystem of iMM904_NADcorrected_1127_FTHFLm_Rintala_Aerobic (tlawrence3/Tasmanian-Devil), a genome-scale metabolic model of Saccharomyces cerevisiae S288C. It holds 44 reactions and 42 genes.

reaction | equation | compartment | EC | gene rule | PMID
adenylate cyclase | ATP -> cAMP + Diphosphate | cytoplasm | 4.6.1.1 | CYR1 [YJL005W] | -
3 5 cyclic nucleotide phosphodiesterase | cAMP + H2O -> AMP + H | cytoplasm | 3.1.4.17, 3.1.4.53 | PDE2 [YOR360C] or PDE1 [YGL248W] | -
Adenosine monophosphate deaminase | AMP + H2O + H -> IMP + Ammonium | cytoplasm | 3.5.4.17, 3.5.4.6 | AMD1 [YML035C] | -
adenylosuccinate synthase | L_Aspartate + GTP + IMP -> N6 1 2 Dicarboxyethyl AMP + GDP + 2 H + Phosphate | cytoplasm | 6.3.4.4 | ADE12 [YNL220W] | -
adenylsuccinate lyase | N6 1 2 Dicarboxyethyl AMP <-> AMP + Fumarate | cytoplasm | 4.3.2.2 | ADE13 [YLR359W] | -
adenylosuccinate lyase | S 2 5 Amino 1 5 phospho D ribosyl imidazole 4 carboxamidosuccinate <-> 5 Amino 1 5 Phospho D ribosyl imidazole 4 carboxamide + Fumarate | cytoplasm | 4.3.2.2 | ADE13 [YLR359W] | -
phosphoribosylaminoimidazolecarboxamide formyltransferase | 10_Formyltetrahydrofolate + 5 Amino 1 5 Phospho D ribosyl imidazole 4 carboxamide <-> 5 Formamido 1 5 phospho D ribosyl imidazole 4 carboxamide + 5 6 7 8 Tetrahydrofolate | cytoplasm | 2.1.2.3 | ADE16 [YLR028C] or ADE17 [YMR120C] | -
IMP cyclohydrolase | H2O + IMP <-> 5 Formamido 1 5 phospho D ribosyl imidazole 4 carboxamide | cytoplasm | 2.1.2.3, 3.5.4.10 | ADE16 [YLR028C] or ADE17 [YMR120C] | -
Fumarate dependent DHORD | S Dihydroorotate + Fumarate -> Orotate + Succinate | cytoplasm | 1.3.98.1 | URA1 [YKL216W] | -
orotate phosphoribosyltransferase | Orotidine 5 phosphate + Diphosphate <-> Orotate + 5 Phospho alpha D ribose 1 diphosphate | cytoplasm | 2.4.2.10 | URA5 [YML106W] or URA10 [YMR271C] | -
glutamine phosphoribosyldiphosphate amidotransferase | L_Glutamine + H2O + 5 Phospho alpha D ribose 1 diphosphate -> L_Glutamate + Diphosphate + 5 Phospho beta D ribosylamine | cytoplasm | 2.4.2.14 | ADE4 [YMR300C] | -
phosphoribosylglycinamide synthase | ATP + Glycine + 5 Phospho beta D ribosylamine <-> ADP + N1 5 Phospho D ribosyl glycinamide + H + Phosphate | cytoplasm | 6.3.4.13 | ADE57 [YGL234W] | -
phosphoribosylglycinamide formyltransferase irreversible | 10_Formyltetrahydrofolate + N1 5 Phospho D ribosyl glycinamide -> N2 Formyl N1 5 phospho D ribosyl glycinamide + H + 5 6 7 8 Tetrahydrofolate | cytoplasm | - | ADE8 [YDR408C] | -
phosphoribosylformylglycinamidine synthase | ATP + N2 Formyl N1 5 phospho D ribosyl glycinamide + L_Glutamine + H2O -> ADP + 2 Formamido N1 5 phospho D ribosyl acetamidine + L_Glutamate + H + Phosphate | cytoplasm | 6.3.5.3 | ADE6 [YGR061C] | -
phosphoribosylaminoimidazole synthase | ATP + 2 Formamido N1 5 phospho D ribosyl acetamidine -> ADP + 5 amino 1 5 phospho D ribosyl imidazole + 2 H + Phosphate | cytoplasm | 6.3.3.1 | ADE57 [YGL234W] | -
phosphoribosylaminoimidazole carboxylase | 5 amino 1 5 phospho D ribosyl imidazole + CO2 <-> 5 amino 1 5 phospho D ribosyl imidazole 4 carboxylate + H | cytoplasm | 4.1.1.21 | ADE2 [YOR128C] | -
phosphoribosylaminoimidazolesuccinocarboxamide synthase | 5 amino 1 5 phospho D ribosyl imidazole 4 carboxylate + L_Aspartate + ATP <-> S 2 5 Amino 1 5 phospho D ribosyl imidazole 4 carboxamidosuccinate + ADP + H + Phosphate | cytoplasm | - | ADE1 [YAR015W] | -
uracil phosphoribosyltransferase | 5 Phospho alpha D ribose 1 diphosphate + Uracil -> Diphosphate + UMP | cytoplasm | 2.4.2.9 | FUR1 [YHR128W] | -
IMP dehydrogenase | H2O + IMP + NAD+ -> H + Nicotinamide adenine dinucleotide reduced + Xanthosine 5 phosphate | cytoplasm | 1.1.1.205 | IMD2 [YHR216W] or IMD3 [YLR432W] or YAR075W or IMD4 [YML056C] or YAR073W | -
GMP synthase | ATP + L_Glutamine + H2O + Xanthosine 5 phosphate -> AMP + L_Glutamate + GMP + 2 H + Diphosphate | cytoplasm | 6.3.5.2 | GUA1 [YMR217W] | -
guanylate kinase GMPATP | ATP + GMP <-> ADP + GDP | cytoplasm | 2.7.4.8 | GUK1 [YDR454C] | -
guanylate kinase GMPdATP | dATP + GMP <-> dADP + GDP | cytoplasm | 2.7.4.8 | GUK1 [YDR454C] | -
aspartate carbamoyltransferase | L_Aspartate + Carbamoyl_phosphate -> N Carbamoyl L aspartate + H + Phosphate | cytoplasm | 2.1.3.2 | URA2 [YJL130C] | -
dihydroorotase | S Dihydroorotate + H2O <-> N Carbamoyl L aspartate + H | cytoplasm | 3.5.2.3 | URA4 [YLR420W] or URA2 [YJL130C] | -
ATP adenylyltransferase | ADP + ATP + H -> P1 P4 Bis 5 adenosyl tetraphosphate + Phosphate | cytoplasm | 2.7.7.53 | APA2 [YDR530C] | -
Ap4A hydrolase reversible | P1 P4 Bis 5 adenosyl tetraphosphate + H2O <-> 2 ADP + 2 H | cytoplasm | - | HNT2 [YDR305C] | -
Cytosine deaminase | Cytosine + H2O + H -> Ammonium + Uracil | cytoplasm | 3.5.4.1 | FCY1 [YPR062W] | -
deoxyuridine phosphorylase | Deoxyuridine + Phosphate <-> 2 Deoxy D ribose 1 phosphate + Uracil | cytoplasm | 2.4.2.1, 2.4.2.2, 2.4.2.3 | PNP1 [YLR209C] | -
thymidine phosphorylase | Phosphate + Thymidine <-> 2 Deoxy D ribose 1 phosphate + Thymine | cytoplasm | 2.4.2.2, 2.4.2.4 | PNP1 [YLR209C] | -
CTP synthase NH3 | ATP + Ammonium + UTP -> ADP + CTP + 2 H + Phosphate | cytoplasm | 6.3.4.2 | URA7 [YBL039C] or URA8 [YJR103W] | -
CTP synthase glutamine | ATP + L_Glutamine + H2O + UTP -> ADP + CTP + L_Glutamate + 2 H + Phosphate | cytoplasm | 6.3.4.2 | URA7 [YBL039C] or URA8 [YJR103W] | -
cytidine deaminase | Cytidine + H2O + H -> Ammonium + Uridine | cytoplasm | 3.5.4.5 | CDD1 [YLR245C] | -
uridine kinase ATPUridine | ATP + Uridine -> ADP + H + UMP | cytoplasm | 2.7.1.213, 2.7.1.48 | URK1 [YNR012W] | -
uridine kinase GTPUridine | GTP + Uridine -> GDP + H + UMP | cytoplasm | 2.7.1.48 | URK1 [YNR012W] | -
dCMP deaminase | dCMP + H2O + H <-> dUMP + Ammonium | cytoplasm | 3.5.4.12 | DCD1 [YHR144C] | -
thymidylate synthase | dUMP + 5 10 Methylenetetrahydrofolate -> 7 8 Dihydrofolate + dTMP | cytoplasm | 2.1.1.45 | CDC21 [YOR074C] | -
deoxyguanylate kinase dGMPATP | ATP + dGMP <-> ADP + dGDP | cytoplasm | 2.7.4.12, 2.7.4.13, 2.7.4.8 | GUK1 [YDR454C] | -
dihydoorotic acid ubiquinone 6 irreversible | S Dihydroorotate [cytoplasm] + Ubiquinone_6 [mitochondrion] -> Orotate [cytoplasm] + Ubiquinol_6 [mitochondrion] | several | 1.3.3.1 | URA1 [YKL216W] | -
dihydoorotic acid dehydrogenase irreversible | S Dihydroorotate + O2 -> Hydrogen_peroxide + Orotate | cytoplasm | 1.3.99.11 | URA1 [YKL216W] | -
deoxyuridine kinase ATPDeoxyuridine | ATP + Deoxyuridine -> ADP + dUMP + H | cytoplasm | 2.7.1.145, 2.7.1.21 | - | -
dUTP diphosphatase | dUTP + H2O -> dUMP + H + Diphosphate | cytoplasm | 3.6.1.-, 3.6.1.23, 3.6.1.9 | DUT1 [YBR252W] | -
orotidine 5 phosphate decarboxylase | H + Orotidine 5 phosphate -> CO2 + UMP | cytoplasm | 4.1.1.23 | URA3 [YEL021W] | -
thymidine kinase ATPthymidine | ATP + Thymidine -> ADP + dTMP + H | cytoplasm | 2.7.1.145, 2.7.1.21 | - | -
thioredoxin reductase NADPH | H + Nicotinamide adenine dinucleotide phosphate reduced + Oxidized_thioredoxin -> NADP+ + Reduced_thioredoxin | cytoplasm | 1.6.4.5, 1.8.1.9 | (TRR1 [YDR353W] and TRR1 [YDR353W]) or TRX1 [YLR043C] or (TRR1 [YDR353W] and TRX2 [YGR209C]) | -

Genes: CYR1, ADE13, ADE12, ADE16, ADE17, ADE2, AMD1, HNT2, URA2, APA2, FCY1, URA7, URA8, CDD1, DCD1, GUK1, URA1, URA4, PNP1, DUT1, ADE8, ADE4, GUA1, IMD2, IMD3, YAR075W, IMD4, YAR073W, URA3, URA5, URA10, PDE2, PDE1, ADE57, ADE1, ADE6, CDC21, TRR1, TRX1, TRX2, FUR1, URK1